1496.2550.PATRIC.KEGGprot.bhi (csbl/cdifficile_diet_interactions): Exchange and demand reactions
Organism: an organism or community that the file does not name
47 reactions.

Boundary reactions, extracellular, both ways: L-Leucine; BIOT; L-Phenylalanine; L-Tyrosine; Mg; L-Tryptophan; L-Arginine; L-Histidine; Trithionate; Riboflavin; Fe2+; Ca2+; Cytosine; Nitrate; Sucrose; Cl-; Pyridoxol; L-Lysine; HYXN; Phosphate; L-Isoleucine; K+; L-Valine; Co2+; L-Proline; Mn2+; Folate; L-Glutamate; Na+; Nicotinamide; Nitrite; L-Methionine; PAN; H2O; H+; D-mannose-6-phosphate; Menaquinol 8; L-Alanine; L-Asparagine; L-Aspartate; L-Cysteine; L-Glutamine; Glycine; L-Serine; L-Threonine; D-Glucose.
Boundary reactions, cytosol, leaves the system: Biomass.